Escherichia_albertii_Metacyc (JunGeng/Microbiota-D3): purine deoxyribonucleosides salvage
Organism: Escherichia albertii
3 reactions and 3 genes.

1. dGMP kinase;deoxyguanylate kinase, EC 2.7.4.13, 2.7.4.12
   ATP + dGMP ⇌ ADP + dGDP  (system)
   Genes: gmk

2. dGDP kinase, EC 2.7.4.6
   ATP + dGDP → ADP + dGTP  (system)
   Genes: ndk or WP_025237462.1

3. dADP kinase, EC 2.7.4.6
   ATP + dADP → ADP + dATP  (system)
   Genes: ndk

Genes: gmk, ndk, WP_025237462.1